Fatty acid biosynthesis in Escherichia coli KTE116
Subsystem of AGORA2 Escherichia coli KTE116, a genome-scale metabolic model of Escherichia coli KTE116, version 2.01. It holds 3 reactions and 2 genes.

reaction | equation | compartment | EC | gene rule | PMID
HOPC4OR: 3-Hydroxy-OPC4-CoA :NAD+ Oxidoreductase | 3-Hydroxy-OPC4-CoA + NAD+ ⇌ 3-Oxo-OPC4-CoA + H+ + NADH | cytosol | - | A1Y3_RS00095 or A1Y3_RS08465 | -
HOPC6OR: 3-Hydroxy-OPC6-CoA:NAD+ Oxidoreductase | 3-Hydroxy-OPC6-CoA + NAD+ ⇌ 3-Oxo-OPC6-CoA + H+ + NADH | cytosol | - | A1Y3_RS08465 or A1Y3_RS00095 | -
HOPC8OR: 3-Hydroxy-OPC8-CoA:NAD+ Oxidoreductase | 3-Hydroxy-OPC8-CoA + NAD+ ⇌ 3-Oxo-OPC8-CoA + H+ + NADH | cytosol | - | A1Y3_RS00095 or A1Y3_RS08465 | -

Genes: A1Y3_RS00095, A1Y3_RS08465